ecModel_batch (SysBioChalmers/EnzymeConstrained_humanModels): Transport reactions (part 5 of 15)
Organism: Homo sapiens
3405 reactions and 360 genes.

889. HMR_4953
   beta-alanine [cytosol] => beta-alanine [mitochondria]

890. (reversible)
   beta-alanine [mitochondria] => beta-alanine [cytosol]

891. HMR 9602
   beta-alanine [extracellular] + 2 chloride [extracellular] + 3 Na+ [extracellular] => beta-alanine [cytosol] + 2 chloride [cytosol] + 3 Na+ [cytosol]
   Genes: SLC6A12

892. Chloride Transport via Hydroxide Antiport (2:1), EC 2.7.3.2
   2 chloride [extracellular] + H2O [cytosol] => 2 chloride [cytosol] + H2O [extracellular]
   Genes: SLC26A6

893. Neurotransmitter:Sodium Symporter (Nss) Tcdb:2.A.22.3.3, EC 2.3.1.86
   chloride [extracellular] + Na+ [extracellular] + taurine [extracellular] => chloride [cytosol] + Na+ [cytosol] + taurine [cytosol]
   Genes: SLC6A6

894. HMR_4986
   taurine [cytosol] => taurine [peroxisome]
   Genes: SLC6A6

895. (reversible)
   taurine [peroxisome] => taurine [cytosol]
   Genes: SLC6A6

896. HMR_5452
   Na+ [cytosol] + taurine [cytosol] => Na+ [peroxisome] + taurine [peroxisome]
   Genes: SLC6A6

897. (reversible)
   Na+ [peroxisome] + taurine [peroxisome] => Na+ [cytosol] + taurine [cytosol]
   Genes: SLC6A6

898. Betaine Transport by Bgt
   betaine [extracellular] + chloride [extracellular] + Na+ [extracellular] => betaine [cytosol] + chloride [cytosol] + Na+ [cytosol]
   Genes: SLC6A12

899. (reversible)
   GSH [mitochondria] + Pi [cytosol] => GSH [cytosol] + Pi [mitochondria]
   Genes: SLC25A10

900. HMR_5442
   ATP [cytosol] + GSH [cytosol] + H2O [cytosol] => ADP [cytosol] + GSH [extracellular] + Pi [cytosol]
   Genes: ABCC5

901. HMR_4940
   GSH [cytosol] + Pi [mitochondria] => GSH [mitochondria] + Pi [cytosol]
   Genes: SLC25A10

902. ATP-Binding Cassette (ABC) Tcdb:3.A.1.208.15, EC 2.3.1.86
   ATP [cytosol] + GSH [cytosol] + H2O [cytosol] => ADP [cytosol] + GSH [extracellular] + H+ [cytosol] + Pi [cytosol]
   Genes: ABCC5

903. HMR_4996
   glucosamine [extracellular] => glucosamine [cytosol]
   Genes: SLC2A1

904. HMR_5021
   ascorbate [extracellular] + Na+ [extracellular] => ascorbate [cytosol] + Na+ [cytosol]
   Genes: SLC23A2

905. HMR_5237
   LDL remnant [extracellular] => LDL remnant [lysosome]

906. HMR_5246
   chylomicron remnant [extracellular] => chylomicron remnant [lysosome]
   Genes: LDLR

907. HMR_5303
   ATP [cytosol] => ATP [extracellular]

908. HMR_5328
   aspartate [extracellular] + Na+ [extracellular] => aspartate [cytosol] + Na+ [cytosol]
   Genes: SLC1A3 or SLC25A20

909. (reversible)
   3-sulfinoalanine [mitochondria] + aspartate [cytosol] => 3-sulfinoalanine [cytosol] + aspartate [mitochondria]
   Genes: SLC25A13 or SLC25A12

910. HMR_3863
   3-sulfinoalanine [cytosol] + aspartate [mitochondria] => 3-sulfinoalanine [mitochondria] + aspartate [cytosol]
   Genes: SLC25A13 or SLC25A12

911. HMR 3864
   3-sulfinoalanine [mitochondria] + glutamate [cytosol] + H+ [inner mitochondria] => 3-sulfinoalanine [cytosol] + glutamate [mitochondria] + H+ [mitochondria]
   Genes: SLC25A13 or SLC25A12

912. HMR_3825
   aspartate [mitochondria] + glutamate [cytosol] + H+ [inner mitochondria] => aspartate [cytosol] + glutamate [mitochondria] + H+ [mitochondria]
   Genes: SLC25A13 or SLC25A12

913. HMR_5413
   H+ [extracellular] + Pi [extracellular] => H+ [cytosol] + Pi [cytosol]
   Genes: SLC20A1 or SLC20A2

914. HMR_5430
   H+ [cytosol] + Na+ [extracellular] => H+ [extracellular] + Na+ [cytosol]
   Genes: SLC9A1 or SLC9A5

915. HMR_5447
   aspartate [extracellular] + H+ [extracellular] + K+ [cytosol] + 3 Na+ [extracellular] => aspartate [cytosol] + H+ [cytosol] + K+ [extracellular] + 3 Na+ [cytosol]
   Genes: SLC1A3

916. HMR_5451
   2 Na+ [extracellular] + taurine [extracellular] => 2 Na+ [cytosol] + taurine [cytosol]
   Genes: SLC6A6

917. HMR_5987
   Fe2+ [extracellular] + H+ [extracellular] => Fe2+ [cytosol] + H+ [cytosol]
   Genes: SLC11A2

918. HMR_5420
   Fe2+ [cytosol] => Fe2+ [mitochondria]
   Genes: SLC25A37 or SLC25A28

919. HMR_5996
   citrate [extracellular] + 3 Na+ [extracellular] => citrate [cytosol] + 3 Na+ [cytosol]
   Genes: SLC7A6 or SLC13A3

920. HMR_6249
   dehydroepiandrosterone sulfate [extracellular] => dehydroepiandrosterone sulfate [cytosol]
   Genes: SLCO2B1

921. HMR_7951
   dehydroepiandrosterone sulfate [cytosol] => dehydroepiandrosterone sulfate [endoplasmic reticulum]

922. (reversible)
   dehydroepiandrosterone sulfate [endoplasmic reticulum] => dehydroepiandrosterone sulfate [cytosol]

923. HMR_6275
   ascorbate [extracellular] + 2 Na+ [extracellular] => ascorbate [cytosol] + 2 Na+ [cytosol]
   Genes: SLC23A2

924. HMR_6369
   deoxyinosine [cytosol] => deoxyinosine [extracellular]
   Genes: SLC29A1 or SLC29A2

925. HMR_6406
   ATP [cytosol] + H2O [cytosol] + lipoic acid [extracellular] + 2 Na+ [extracellular] => ADP [cytosol] + lipoic acid [cytosol] + 2 Na+ [cytosol] + Pi [cytosol]
   Genes: SLC5A6

926. HMR_6439
   gamma-tocotrienol [extracellular] => gamma-tocotrienol [cytosol]

927. HMR_7109
   benzo[a]pyrene [extracellular] => benzo[a]pyrene [cytosol]

928. HMR_7111
   naphthalene [extracellular] => naphthalene [cytosol]

929. HMR_7113
   aflatoxin B1 [extracellular] => aflatoxin B1 [cytosol]

930. HMR_7115
   trichloroethene [extracellular] => trichloroethene [cytosol]

931. HMR_7117
   bromobenzene [extracellular] => bromobenzene [cytosol]

932. HMR_7119
   7,12-dimethylbenz[a]anthracene [extracellular] => 7,12-dimethylbenz[a]anthracene [cytosol]

933. HMR_7121
   4-(n-nitrosomethylamino)-1-(3-pyridyl)-1-butanone [extracellular] => 4-(n-nitrosomethylamino)-1-(3-pyridyl)-1-butanone [cytosol]

934. HMR_7123
   1-nitronaphthalene [extracellular] => 1-nitronaphthalene [cytosol]

935. HMR_7125
   1,1-dichloroethylene [extracellular] => 1,1-dichloroethylene [cytosol]

936. HMR_7127
   1,2-dibromoethane [extracellular] => 1,2-dibromoethane [cytosol]

937. HMR_7499
   chondroitin sulfate A (GalNAc4S-GlcA) proteoglycan [Golgi apparatus] => chondroitin sulfate A (GalNAc4S-GlcA) proteoglycan [extracellular]
   Genes: SLC29A2

938. HMR_7500
   chondroitin sulfate A (GalNAc4S-GlcA) proteoglycan [extracellular] => chondroitin sulfate A (GalNAc4S-GlcA) proteoglycan [lysosome]

939. HMR_7633
   2 ATP [cytosol] + 2 H2O [cytosol] + 3 histamine [cytosol] => 2 ADP [cytosol] + 3 histamine [extracellular] + 2 Pi [cytosol]
   Genes: SLC18A2

940. S-Adenosyl-L-Methionine:Histamine N-Tele-Methyltransferase, Extracellular (No1)
   histamine + SAM + 5.008e-05 prot_P50135 => H+ + SAH + N-methylhistamine  (extracellular)
   Genes: HNMT

941. HMR_7634
   3 5-hydroxy-L-tryptophan [cytosol] + 2 ATP [cytosol] + 2 H2O [cytosol] => 3 5-hydroxy-L-tryptophan [extracellular] + 2 ADP [cytosol] + 2 Pi [cytosol]
   Genes: SLC18A2

942. HMR_7636
   2 ATP [cytosol] + 3 dopamine [cytosol] + 2 H2O [cytosol] => 2 ADP [cytosol] + 3 dopamine [extracellular] + 2 Pi [cytosol]
   Genes: SLC18A2

943. HMR_7639
   D-aspartate [extracellular] + H+ [extracellular] + K+ [cytosol] + 3 Na+ [extracellular] => D-aspartate [cytosol] + H+ [cytosol] + K+ [extracellular] + 3 Na+ [cytosol]
   Genes: SLC1A3

944. HMR_7640
   D-aspartate [cytosol] => D-aspartate [peroxisome]

945. (reversible)
   D-aspartate [peroxisome] => D-aspartate [cytosol]

946. HMR_7645
   D-alanine [extracellular] + H+ [extracellular] => D-alanine [cytosol] + H+ [cytosol]
   Genes: SLC36A1

947. HMR_7646
   D-alanine [cytosol] => D-alanine [peroxisome]
   Genes: SLC36A1

948. HMR_7666
   biotin [extracellular] + H+ [extracellular] => biotin [cytosol] + H+ [cytosol]
   Genes: SLC16A1

949. HMR_7667
   ATP [cytosol] + biotin [extracellular] + H2O [cytosol] + 2 Na+ [extracellular] => ADP [cytosol] + biotin [cytosol] + 2 Na+ [cytosol] + Pi [cytosol]
   Genes: SLC5A6

950. HMR_7904
   Na+ [extracellular] + selenate [extracellular] => Na+ [cytosol] + selenate [cytosol]
   Genes: SLC13A1

951. HMR_8612
   aquacob(III)alamin [extracellular] => aquacob(III)alamin [cytosol]

952. HMR_8760
   D-tagatose [extracellular] => D-tagatose [cytosol]

953. HMR_8925
   Na+ [extracellular] + NH3 [cytosol] => Na+ [cytosol] + NH3 [extracellular]
   Genes: SLC9A1

954. HMR_8930
   ATP [cytosol] + H2O [cytosol] + 2 Na+ [extracellular] + pantothenate [extracellular] => ADP [cytosol] + 2 Na+ [cytosol] + pantothenate [cytosol] + Pi [cytosol]
   Genes: SLC5A6

955. HMR_9607
   2 Na+ [extracellular] + pantothenate [extracellular] => 2 Na+ [cytosol] + pantothenate [cytosol]
   Genes: SLC5A6

956. HMR 9608
   lipoic acid [extracellular] + 2 Na+ [extracellular] => lipoic acid [cytosol] + 2 Na+ [cytosol]
   Genes: SLC5A6

957. HMR 9609
   biotin [extracellular] + 2 Na+ [extracellular] => biotin [cytosol] + 2 Na+ [cytosol]
   Genes: SLC5A6

958. HMR_0578
   acyl-CoA-CL pool [cytosol] => acyl-CoA-CL pool [mitochondria]

959. HMR_2116
   vitamin D3 [cytosol] + H+ [inner mitochondria] => H+ [mitochondria] + vitamin D3 [mitochondria]
   Genes: FOSL1

960. HMR_4754
   protoporphyrinogen IX [cytosol] => protoporphyrinogen IX [mitochondria]
   Genes: ABCB6

961. HMR_4914
   CoA [cytosol] => CoA [mitochondria]
   Genes: SLC25A16

962. HMR_5022
   NH4+ [cytosol] => NH4+ [mitochondria]
   Genes: RHCG

963. HMR_5036
   guanosine [mitochondria] => guanosine [cytosol]
   Genes: SLC29A1

964. HMR_5037
   guanosine [cytosol] => guanosine [extracellular]
   Genes: SLC29A1 or SLC29A2

965. (reversible)
   guanosine [extracellular] => guanosine [cytosol]
   Genes: SLC29A1 or SLC29A2

966. HMR_7729
   guanosine [cytosol] => guanosine [lysosome]
   Genes: SLC29A3

967. (reversible)
   guanosine [lysosome] => guanosine [cytosol]
   Genes: SLC29A3

968. HMR_5043
   Pi [cytosol] + H+ [inner mitochondria] => H+ [mitochondria] + Pi [mitochondria]
   Genes: SLC25A3

969. HMR_5222
   mitoApo-[ACP] [cytosol] => mitoApo-[ACP] [mitochondria]

970. HMR_5225
   STAR [mitochondria] => STAR [cytosol]

971. HMR_6328
   ADP [cytosol] + ATP [mitochondria] => ADP [mitochondria] + ATP [cytosol]
   Genes: SLC25A5 or SLC25A4 or ENSG00000169100

972. HMR_6338
   ATP [mitochondria] + dATP [cytosol] => ATP [cytosol] + dATP [mitochondria]
   Genes: SLC25A19

973. HMR_6339
   ATP [mitochondria] + dGTP [cytosol] => ATP [cytosol] + dGTP [mitochondria]
   Genes: SLC25A19

974. HMR_6340
   ATP [mitochondria] + dUTP [cytosol] => ATP [cytosol] + dUTP [mitochondria]
   Genes: SLC25A19

975. HMR_6341
   ADP [mitochondria] + dATP [cytosol] => ADP [cytosol] + dATP [mitochondria]
   Genes: SLC25A19

976. HMR_6342
   ADP [mitochondria] + dGTP [cytosol] => ADP [cytosol] + dGTP [mitochondria]
   Genes: SLC25A19

977. HMR_6343
   ADP [mitochondria] + dUTP [cytosol] => ADP [cytosol] + dUTP [mitochondria]
   Genes: SLC25A19

978. HMR_6389
   Pi [mitochondria] + sn-glycerol-3-phosphate [cytosol] => Pi [cytosol] + sn-glycerol-3-phosphate [mitochondria]
   Genes: SLC37A1

979. HMR_6431
   13-carboxy-alpha-tocotrienol [cytosol] => 13-carboxy-alpha-tocotrienol [mitochondria]

980. HMR_6446
   13-carboxy-gamma-tocotrienol [cytosol] => 13-carboxy-gamma-tocotrienol [mitochondria]

981. HMR_6454
   gamma-carboxyethyl-hydroxychroman [mitochondria] => gamma-carboxyethyl-hydroxychroman [cytosol]

982. HMR_6469
   13-carboxy-gamma-tocopherol [cytosol] => 13-carboxy-gamma-tocopherol [mitochondria]

983. HMR_6481
   13-carboxy-alpha-tocopherol [cytosol] => 13-carboxy-alpha-tocopherol [mitochondria]

984. HMR_7638
   H+ [inner mitochondria] => H+ [mitochondria]
   Genes: SLC25A14 or SLC25A27 or UCP2

985. HMR 7757
   succinyl-CoA [cytosol] + H+ [inner mitochondria] => H+ [mitochondria] + succinyl-CoA [mitochondria]
   Genes: DBI

986. HMR_7769
   SAH [cytosol] + SAM [mitochondria] => SAH [mitochondria] + SAM [cytosol]
   Genes: SLC25A26

987. HMR_7833
   ATP [mitochondria] + dTTP [cytosol] => ATP [cytosol] + dTTP [mitochondria]
   Genes: SLC25A19

988. HMR_7834
   ADP [mitochondria] + dTTP [cytosol] => ADP [cytosol] + dTTP [mitochondria]
   Genes: SLC25A19

989. HMR_7845
   ADP [mitochondria] + dCTP [cytosol] => ADP [cytosol] + dCTP [mitochondria]
   Genes: SLC25A19

990. HMR_7846
   ATP [mitochondria] + dCTP [cytosol] => ATP [cytosol] + dCTP [mitochondria]
   Genes: SLC25A19

991. HMR_8000
   (24R)-24,25-dihydroxycalciol [mitochondria] => (24R)-24,25-dihydroxycalciol [cytosol]

992. HMR_8627
   N-acetyl-L-aspartate [mitochondria] => N-acetyl-L-aspartate [cytosol]

993. HMR_1286
   leukotriene E4 [cytosol] => leukotriene E4 [peroxisome]

994. HMR_3020
   (15Z)-tetracosenoyl-CoA [cytosol] => (15Z)-tetracosenoyl-CoA [peroxisome]
   Genes: ABCD1

995. HMR 3023
   hexacosenoyl-CoA [cytosol] => hexacosenoyl-CoA [peroxisome]
   Genes: ABCD1

996. HMR_3473
   AMP [peroxisome] + ATP [cytosol] => AMP [cytosol] + ATP [peroxisome]
   Genes: SLC25A17

997. HMR_4277
   NH3 [cytosol] => NH3 [nucleus]

998. HMR_7765
   SAM [cytosol] => SAM [nucleus]

999. HMR_7767
   SAH [cytosol] => SAH [nucleus]

1000. HMR_7792
   GTP [cytosol] => GTP [nucleus]

1001. HMR_8028
   N6,N6,N6-trimethyl-L-lysine [nucleus] => N6,N6,N6-trimethyl-L-lysine [endoplasmic reticulum]

1002. HMR_3987
   chitobiose [extracellular] => chitobiose [lysosome]

1003. HMR_5047
   Pi [lysosome] => Pi [cytosol]
   Genes: SLC25A19

1004. HMR_5048
   arginine [lysosome] => arginine [cytosol]
   Genes: SLC36A1

1005. HMR_5578
   arginine [cytosol] + lysine [extracellular] => arginine [extracellular] + lysine [cytosol]
   Genes: SLC7A6 or SLC7A5 or SLC3A2

1006. HMR_5068
   arginine [extracellular] => arginine [cytosol]
   Genes: SLC7A2 or SLC7A1

1007. HMR_5582
   arginine [cytosol] + ornithine [extracellular] => arginine [extracellular] + ornithine [cytosol]
   Genes: SLC7A6 or SLC7A5

1008. Putrescine Export via Putrescine/Arginine Exchanger, EC 3.6.3.44
   arginine [extracellular] + putrescine [cytosol] => arginine [cytosol] + putrescine [extracellular]
   Genes: SLC7A7 and SLC3A2

1009. HMR_5583
   arginine [cytosol] + histidine [extracellular] => arginine [extracellular] + histidine [cytosol]
   Genes: SLC7A6 or SLC7A5

1010. Transport by Y+Lat-2 into Extracellular Space
   arginine [extracellular] + N1-acetylspermidine [cytosol] => arginine [cytosol] + N1-acetylspermidine [extracellular]
   Genes: SLC7A6 and SLC3A2

1011. HMR_5584
   arginine [cytosol] + citrulline [extracellular] => arginine [extracellular] + citrulline [cytosol]
   Genes: SLC7A6 or SLC7A5

1012. (reversible)
   arginine [extracellular] + lysine [cytosol] => arginine [cytosol] + lysine [extracellular]
   Genes: SLC7A6 or SLC7A5 or SLC3A2

1013. HMR_5828
   arginine [cytosol] + glycine [extracellular] + Na+ [extracellular] => arginine [extracellular] + glycine [cytosol] + Na+ [cytosol]
   Genes: SLC7A6

1014. (reversible)
   arginine [extracellular] + ornithine [cytosol] => arginine [cytosol] + ornithine [extracellular]
   Genes: SLC7A6 or SLC7A5

1015. HMR_5833
   alanine [extracellular] + arginine [cytosol] + Na+ [extracellular] => alanine [cytosol] + arginine [extracellular] + Na+ [cytosol]
   Genes: SLC7A6

1016. HMR_5458
   alanine [cytosol] + glycine [extracellular] => alanine [extracellular] + glycine [cytosol]
   Genes: SLC7A5 or SLC3A2

1017. HMR_5077
   alanine [extracellular] => alanine [cytosol]
   Genes: (SLC7A8 and SLC3A2) or SLC7A2 or SLC7A5 or SLC36A1 or SLC7A1 or SLC43A1 or SLC7A7 or SLC43A2

1018. HMR_5473
   alanine [cytosol] + glutamine [extracellular] => alanine [extracellular] + glutamine [cytosol]
   Genes: SLC7A5 or SLC3A2

1019. HMR_5305
   alanine [extracellular] + Na+ [extracellular] => alanine [cytosol] + Na+ [cytosol]
   Genes: SLC7A2 or SLC6A15 or SLC1A5 or SLC1A4 or SLC38A2 or SLC7A1 or SLC6A14

1020. HMR_5474
   alanine [cytosol] + serine [extracellular] => alanine [extracellular] + serine [cytosol]
   Genes: SLC7A5

1021. HMR_5602
   alanine [extracellular] + glycine [cytosol] + Na+ [extracellular] => alanine [cytosol] + glycine [extracellular] + Na+ [cytosol]
   Genes: SLC7A6 or SLC7A5

1022. HMR_5475
   alanine [cytosol] + methionine [extracellular] => alanine [extracellular] + methionine [cytosol]
   Genes: SLC7A5

1023. HMR_5603
   alanine [extracellular] + glutamine [cytosol] + Na+ [extracellular] => alanine [cytosol] + glutamine [extracellular] + Na+ [cytosol]
   Genes: SLC7A6 or SLC1A5

1024. HMR_5476
   alanine [cytosol] + tryptophan [extracellular] => alanine [extracellular] + tryptophan [cytosol]
   Genes: SLC7A5

1025. HMR_5604
   alanine [extracellular] + Na+ [extracellular] + serine [cytosol] => alanine [cytosol] + Na+ [cytosol] + serine [extracellular]
   Genes: SLC7A6 or SLC1A5 or SLC1A4

1026. HMR_5477
   alanine [cytosol] + phenylalanine [extracellular] => alanine [extracellular] + phenylalanine [cytosol]
   Genes: SLC7A5

1027. HMR_5605
   alanine [extracellular] + methionine [cytosol] + Na+ [extracellular] => alanine [cytosol] + methionine [extracellular] + Na+ [cytosol]
   Genes: SLC7A6 or SLC7A5

1028. HMR_5478
   alanine [cytosol] + tyrosine [extracellular] => alanine [extracellular] + tyrosine [cytosol]
   Genes: SLC7A5

1029. HMR_5606
   alanine [extracellular] + Na+ [extracellular] + tryptophan [cytosol] => alanine [cytosol] + Na+ [cytosol] + tryptophan [extracellular]
   Genes: SLC7A6 or SLC7A5

1030. HMR_5479
   alanine [cytosol] + cysteine [extracellular] => alanine [extracellular] + cysteine [cytosol]
   Genes: SLC7A5

1031. HMR_5607
   alanine [extracellular] + Na+ [extracellular] + phenylalanine [cytosol] => alanine [cytosol] + Na+ [cytosol] + phenylalanine [extracellular]
   Genes: SLC7A6 or SLC7A5

1032. HMR_5480
   alanine [cytosol] + leucine [extracellular] => alanine [extracellular] + leucine [cytosol]
   Genes: SLC7A5

1033. HMR_5608
   alanine [extracellular] + Na+ [extracellular] + tyrosine [cytosol] => alanine [cytosol] + Na+ [cytosol] + tyrosine [extracellular]
   Genes: SLC7A6 or SLC7A5

1034. HMR_5481
   alanine [cytosol] + proline [extracellular] => alanine [extracellular] + proline [cytosol]
   Genes: SLC7A5

1035. HMR_5609
   alanine [extracellular] + cysteine [cytosol] + Na+ [extracellular] => alanine [cytosol] + cysteine [extracellular] + Na+ [cytosol]
   Genes: SLC7A6 or SLC1A5 or SLC1A4

1036. HMR_5482
   alanine [cytosol] + asparagine [extracellular] => alanine [extracellular] + asparagine [cytosol]
   Genes: SLC7A5

1037. HMR_5610
   alanine [extracellular] + leucine [cytosol] + Na+ [extracellular] => alanine [cytosol] + leucine [extracellular] + Na+ [cytosol]
   Genes: SLC7A6 or SLC7A5

1038. HMR_5483
   alanine [cytosol] + valine [extracellular] => alanine [extracellular] + valine [cytosol]
   Genes: SLC7A5

1039. HMR_5611
   alanine [extracellular] + Na+ [extracellular] + proline [cytosol] => alanine [cytosol] + Na+ [cytosol] + proline [extracellular]
   Genes: SLC7A6 or SLC7A5

1040. HMR_5484
   alanine [cytosol] + threonine [extracellular] => alanine [extracellular] + threonine [cytosol]
   Genes: SLC7A5

1041. HMR_5612
   alanine [extracellular] + asparagine [cytosol] + Na+ [extracellular] => alanine [cytosol] + asparagine [extracellular] + Na+ [cytosol]
   Genes: SLC7A6 or SLC1A5

1042. HMR_5485
   alanine [cytosol] + homoserine [extracellular] => alanine [extracellular] + homoserine [cytosol]
   Genes: SLC7A5

1043. HMR_5613
   alanine [extracellular] + Na+ [extracellular] + valine [cytosol] => alanine [cytosol] + Na+ [cytosol] + valine [extracellular]
   Genes: SLC7A6 or SLC7A5

1044. HMR_5486
   alanine [cytosol] + isoleucine [extracellular] => alanine [extracellular] + isoleucine [cytosol]
   Genes: SLC7A5

1045. HMR_5614
   alanine [extracellular] + Na+ [extracellular] + threonine [cytosol] => alanine [cytosol] + Na+ [cytosol] + threonine [extracellular]
   Genes: SLC7A6 or SLC1A5 or SLC1A4

1046. HMR_5587
   alanine [cytosol] + glycine [extracellular] + Na+ [extracellular] => alanine [extracellular] + glycine [cytosol] + Na+ [cytosol]
   Genes: SLC7A6 or SLC7A5

1047. HMR_5615
   alanine [extracellular] + homoserine [cytosol] + Na+ [extracellular] => alanine [cytosol] + homoserine [extracellular] + Na+ [cytosol]
   Genes: SLC7A6 or SLC7A5

1048. HMR_5618
   alanine [cytosol] + glutamine [extracellular] + Na+ [extracellular] => alanine [extracellular] + glutamine [cytosol] + Na+ [cytosol]
   Genes: SLC7A6 or SLC1A5

1049. HMR_5616
   alanine [extracellular] + isoleucine [cytosol] + Na+ [extracellular] => alanine [cytosol] + isoleucine [extracellular] + Na+ [cytosol]
   Genes: SLC7A6 or SLC7A5

1050. HMR_5633
   alanine [cytosol] + Na+ [extracellular] + serine [extracellular] => alanine [extracellular] + Na+ [cytosol] + serine [cytosol]
   Genes: SLC7A6 or SLC1A5 or SLC1A4

1051. HMR_5832
   alanine [extracellular] + lysine [cytosol] + Na+ [extracellular] => alanine [cytosol] + lysine [extracellular] + Na+ [cytosol]
   Genes: SLC7A6

1052. HMR_5648
   alanine [cytosol] + methionine [extracellular] + Na+ [extracellular] => alanine [extracellular] + methionine [cytosol] + Na+ [cytosol]
   Genes: SLC7A6 or SLC7A5

1053. HMR_5834
   alanine [extracellular] + Na+ [extracellular] + ornithine [cytosol] => alanine [cytosol] + Na+ [cytosol] + ornithine [extracellular]
   Genes: SLC7A6

1054. HMR_5663
   alanine [cytosol] + Na+ [extracellular] + tryptophan [extracellular] => alanine [extracellular] + Na+ [cytosol] + tryptophan [cytosol]
   Genes: SLC7A6 or SLC7A5

1055. HMR_5835
   alanine [extracellular] + histidine [cytosol] + Na+ [extracellular] => alanine [cytosol] + histidine [extracellular] + Na+ [cytosol]
   Genes: SLC7A6

1056. HMR_5678
   alanine [cytosol] + Na+ [extracellular] + phenylalanine [extracellular] => alanine [extracellular] + Na+ [cytosol] + phenylalanine [cytosol]
   Genes: SLC7A6

1057. HMR_5836
   alanine [extracellular] + citrulline [cytosol] + Na+ [extracellular] => alanine [cytosol] + citrulline [extracellular] + Na+ [cytosol]
   Genes: SLC7A6

1058. HMR_5693
   alanine [cytosol] + Na+ [extracellular] + tyrosine [extracellular] => alanine [extracellular] + Na+ [cytosol] + tyrosine [cytosol]
   Genes: SLC7A6

1059. HMR_6372
   alanine [extracellular] + H+ [extracellular] => alanine [cytosol] + H+ [cytosol]
   Genes: SLC36A1 or SLC36A4

1060. HMR_5708
   alanine [cytosol] + cysteine [extracellular] + Na+ [extracellular] => alanine [extracellular] + cysteine [cytosol] + Na+ [cytosol]
   Genes: SLC7A6 or SLC1A5 or SLC1A4

1061. Transport of Alanine by Y+Lat1 Or Y+Lat2 with Symporter of H
   alanine [extracellular] + arginine [cytosol] + H+ [extracellular] => alanine [cytosol] + arginine [extracellular] + H+ [cytosol]
   Genes: (SLC7A6 and SLC3A2) or (SLC7A7 and SLC3A2)

1062. HMR_5723
   alanine [cytosol] + leucine [extracellular] + Na+ [extracellular] => alanine [extracellular] + leucine [cytosol] + Na+ [cytosol]
   Genes: SLC7A6

1063. Transport of Hydroxy-Proline
   alanine [extracellular] + Na+ [extracellular] + trans-4-hydroxy-L-proline [cytosol] => alanine [cytosol] + Na+ [cytosol] + trans-4-hydroxy-L-proline [extracellular]
   Genes: SLC1A4

1064. HMR_5738
   alanine [cytosol] + Na+ [extracellular] + proline [extracellular] => alanine [extracellular] + Na+ [cytosol] + proline [cytosol]
   Genes: SLC7A6

1065. (reversible)
   alanine [extracellular] + glycine [cytosol] => alanine [cytosol] + glycine [extracellular]
   Genes: SLC7A5 or SLC3A2

1066. HMR_5753
   alanine [cytosol] + asparagine [extracellular] + Na+ [extracellular] => alanine [extracellular] + asparagine [cytosol] + Na+ [cytosol]
   Genes: SLC7A6 or SLC1A5

1067. (reversible)
   alanine [extracellular] + glutamine [cytosol] => alanine [cytosol] + glutamine [extracellular]
   Genes: SLC7A5 or SLC3A2

1068. HMR_5768
   alanine [cytosol] + Na+ [extracellular] + valine [extracellular] => alanine [extracellular] + Na+ [cytosol] + valine [cytosol]
   Genes: SLC7A6

1069. (reversible)
   alanine [extracellular] + serine [cytosol] => alanine [cytosol] + serine [extracellular]
   Genes: SLC7A5

1070. HMR_5783
   alanine [cytosol] + Na+ [extracellular] + threonine [extracellular] => alanine [extracellular] + Na+ [cytosol] + threonine [cytosol]
   Genes: SLC7A6 or SLC1A5 or SLC1A4

1071. (reversible)
   alanine [extracellular] + methionine [cytosol] => alanine [cytosol] + methionine [extracellular]
   Genes: SLC7A5

1072. HMR_5798
   alanine [cytosol] + homoserine [extracellular] + Na+ [extracellular] => alanine [extracellular] + homoserine [cytosol] + Na+ [cytosol]
   Genes: SLC7A6

1073. (reversible)
   alanine [extracellular] + tryptophan [cytosol] => alanine [cytosol] + tryptophan [extracellular]
   Genes: SLC7A5

1074. HMR_5813
   alanine [cytosol] + isoleucine [extracellular] + Na+ [extracellular] => alanine [extracellular] + isoleucine [cytosol] + Na+ [cytosol]
   Genes: SLC7A6

1075. (reversible)
   alanine [extracellular] + phenylalanine [cytosol] => alanine [cytosol] + phenylalanine [extracellular]
   Genes: SLC7A5

1076. L-Alanine Reversible Transport via Proton Symport, Lysosomal (reversible)
   alanine [cytosol] + H+ [cytosol] => alanine [lysosome] + H+ [lysosome]
   Genes: SLC36A1

1077. HMR_5064
   alanine [lysosome] => alanine [cytosol]
   Genes: SLC36A1

1078. Hydrolysis of Alanylalanine (reversible) (No1)
   2 alanine [cytosol] + 4.4803e-06 prot_Q96KP4 [extracellular] => H2O [cytosol] + D-Alanyl-D-Alanine [cytosol]
   Genes: CNDP2

1079. Hydrolysis of Alanylalanine (No1)
   H2O [cytosol] + D-Alanyl-D-Alanine [cytosol] + 4.4803e-06 prot_Q96KP4 [extracellular] => 2 alanine [cytosol]
   Genes: CNDP2

1080. L-Alanine Reversible Transport via Proton Symport, Lysosomal
   alanine [lysosome] + H+ [lysosome] => alanine [cytosol] + H+ [cytosol]
   Genes: SLC36A1

1081. HMR_5319
   Na+ [extracellular] + phenylalanine [extracellular] => Na+ [cytosol] + phenylalanine [cytosol]
   Genes: SLC7A2 or SLC38A2 or SLC7A1 or SLC6A14

1082. HMR_5082
   phenylalanine [cytosol] => phenylalanine [extracellular]
   Genes: (SLC7A8 and SLC3A2) or SLC7A2 or SLC7A5 or SLC36A1 or SLC7A1 or SLC43A1 or SLC7A7 or SLC43A2

1083. HMR_5463
   glycine [cytosol] + phenylalanine [extracellular] => glycine [extracellular] + phenylalanine [cytosol]
   Genes: SLC7A5

1084. HMR_5076
   glycine [extracellular] => glycine [cytosol]
   Genes: (SLC7A8 and SLC3A2) or SLC7A2 or SLC7A5 or SLC36A1 or SLC7A1 or SLC43A1 or SLC7A7 or SLC43A2

1085. HMR_5460
   glycine [cytosol] + serine [extracellular] => glycine [extracellular] + serine [cytosol]
   Genes: SLC7A5 or SLC3A2

1086. HMR_5320
   glycine [extracellular] + Na+ [extracellular] => glycine [cytosol] + Na+ [cytosol]
   Genes: SLC38A2 or SLC6A14

1087. HMR_5461
   glycine [cytosol] + methionine [extracellular] => glycine [extracellular] + methionine [cytosol]
   Genes: SLC7A5

1088. HMR_5459
   glutamine [cytosol] + glycine [extracellular] => glutamine [extracellular] + glycine [cytosol]
   Genes: SLC7A5

1089. HMR_5308
   glutamine [extracellular] + Na+ [extracellular] => glutamine [cytosol] + Na+ [cytosol]
   Genes: SLC6A15 or SLC1A5 or SLC38A2 or SLC6A14

1090. HMR_5078
   glutamine [cytosol] => glutamine [extracellular]
   Genes: (SLC7A8 and SLC3A2) or SLC7A2 or SLC7A5 or SLC36A1 or SLC7A1 or SLC43A1 or SLC7A7 or SLC43A2

1091. HMR_5492
   cysteine [cytosol] + glutamine [extracellular] => cysteine [extracellular] + glutamine [cytosol]
   Genes: SLC7A5 and SLC3A2

1092. HMR_5084
   cysteine [extracellular] => cysteine [cytosol]
   Genes: (SLC7A8 and SLC3A2) or SLC7A2 or SLC7A5 or SLC36A1 or SLC7A1 or SLC43A1 or SLC7A7 or SLC43A2

1093. HMR_5465
   cysteine [cytosol] + glycine [extracellular] => cysteine [extracellular] + glycine [cytosol]
   Genes: (SLC7A8 and SLC3A2) or SLC7A5

1094. HMR_5552
   asparagine [cytosol] + cysteine [extracellular] => asparagine [extracellular] + cysteine [cytosol]
   Genes: SLC7A5

1095. HMR_5088
   asparagine [extracellular] => asparagine [cytosol]
   Genes: (SLC7A8 and SLC3A2) or SLC7A2 or SLC7A5 or SLC36A1 or SLC7A1 or SLC43A1 or SLC7A7 or SLC43A2

1096. HMR_5468
   asparagine [cytosol] + glycine [extracellular] => asparagine [extracellular] + glycine [cytosol]
   Genes: SLC7A5

1097. HMR_5311
   asparagine [extracellular] + Na+ [extracellular] => asparagine [cytosol] + Na+ [cytosol]
   Genes: SLC6A15 or SLC38A2 or SLC6A14

1098. HMR_5495
   asparagine [cytosol] + glutamine [extracellular] => asparagine [extracellular] + glutamine [cytosol]
   Genes: SLC7A5

1099. HMR_5752
   asparagine [extracellular] + glycine [cytosol] + Na+ [extracellular] => asparagine [cytosol] + glycine [extracellular] + Na+ [cytosol]
   Genes: SLC7A6

1100. HMR_5507
   asparagine [cytosol] + serine [extracellular] => asparagine [extracellular] + serine [cytosol]
   Genes: SLC7A5

1101. HMR_5754
   asparagine [extracellular] + glutamine [cytosol] + Na+ [extracellular] => asparagine [cytosol] + glutamine [extracellular] + Na+ [cytosol]
   Genes: SLC7A6 or SLC1A5

1102. HMR_5518
   asparagine [cytosol] + methionine [extracellular] => asparagine [extracellular] + methionine [cytosol]
   Genes: SLC7A5

1103. HMR_5755
   asparagine [extracellular] + Na+ [extracellular] + serine [cytosol] => asparagine [cytosol] + Na+ [cytosol] + serine [extracellular]
   Genes: SLC7A6 or SLC1A5

1104. HMR_5528
   asparagine [cytosol] + tryptophan [extracellular] => asparagine [extracellular] + tryptophan [cytosol]
   Genes: SLC7A5 or ABCA1

1105. HMR_5756
   asparagine [extracellular] + methionine [cytosol] + Na+ [extracellular] => asparagine [cytosol] + methionine [extracellular] + Na+ [cytosol]
   Genes: SLC7A6

1106. HMR_5537
   asparagine [cytosol] + phenylalanine [extracellular] => asparagine [extracellular] + phenylalanine [cytosol]
   Genes: SLC7A5 or ABCA1

1107. HMR_5757
   asparagine [extracellular] + Na+ [extracellular] + tryptophan [cytosol] => asparagine [cytosol] + Na+ [cytosol] + tryptophan [extracellular]
   Genes: SLC7A6

1108. HMR_5545
   asparagine [cytosol] + tyrosine [extracellular] => asparagine [extracellular] + tyrosine [cytosol]
   Genes: SLC7A5

1109. HMR_5758
   asparagine [extracellular] + Na+ [extracellular] + phenylalanine [cytosol] => asparagine [cytosol] + Na+ [cytosol] + phenylalanine [extracellular]
   Genes: SLC7A6

1110. HMR_5558
   asparagine [cytosol] + leucine [extracellular] => asparagine [extracellular] + leucine [cytosol]
   Genes: SLC7A5

1111. HMR_5759
   asparagine [extracellular] + Na+ [extracellular] + tyrosine [cytosol] => asparagine [cytosol] + Na+ [cytosol] + tyrosine [extracellular]
   Genes: SLC7A6

1112. HMR_5563
   asparagine [cytosol] + proline [extracellular] => asparagine [extracellular] + proline [cytosol]
   Genes: SLC7A5

1113. HMR_5760
   asparagine [extracellular] + cysteine [cytosol] + Na+ [extracellular] => asparagine [cytosol] + cysteine [extracellular] + Na+ [cytosol]
   Genes: SLC7A6 or SLC1A5

1114. HMR_5568
   asparagine [cytosol] + valine [extracellular] => asparagine [extracellular] + valine [cytosol]
   Genes: SLC7A5

1115. HMR_5761
   asparagine [extracellular] + leucine [cytosol] + Na+ [extracellular] => asparagine [cytosol] + leucine [extracellular] + Na+ [cytosol]
   Genes: SLC7A6

1116. HMR_5569
   asparagine [cytosol] + threonine [extracellular] => asparagine [extracellular] + threonine [cytosol]
   Genes: SLC7A5

1117. HMR_5762
   asparagine [extracellular] + Na+ [extracellular] + proline [cytosol] => asparagine [cytosol] + Na+ [cytosol] + proline [extracellular]
   Genes: SLC7A6

1118. HMR_5570
   asparagine [cytosol] + homoserine [extracellular] => asparagine [extracellular] + homoserine [cytosol]
   Genes: SLC7A5

1119. HMR_5763
   asparagine [extracellular] + Na+ [extracellular] + valine [cytosol] => asparagine [cytosol] + Na+ [cytosol] + valine [extracellular]
   Genes: SLC7A6

1120. HMR_5571
   asparagine [cytosol] + isoleucine [extracellular] => asparagine [extracellular] + isoleucine [cytosol]
   Genes: SLC7A5

1121. HMR_5764
   asparagine [extracellular] + Na+ [extracellular] + threonine [cytosol] => asparagine [cytosol] + Na+ [cytosol] + threonine [extracellular]
   Genes: SLC7A6 or SLC1A5

1122. HMR_5597
   asparagine [cytosol] + glycine [extracellular] + Na+ [extracellular] => asparagine [extracellular] + glycine [cytosol] + Na+ [cytosol]
   Genes: SLC7A6 or SLC7A5

1123. HMR_5765
   asparagine [extracellular] + homoserine [cytosol] + Na+ [extracellular] => asparagine [cytosol] + homoserine [extracellular] + Na+ [cytosol]
   Genes: SLC7A6

1124. HMR_5627
   asparagine [cytosol] + glutamine [extracellular] + Na+ [extracellular] => asparagine [extracellular] + glutamine [cytosol] + Na+ [cytosol]
   Genes: SLC7A6 or SLC1A5

1125. HMR_5766
   asparagine [extracellular] + isoleucine [cytosol] + Na+ [extracellular] => asparagine [cytosol] + isoleucine [extracellular] + Na+ [cytosol]
   Genes: SLC7A6

1126. HMR_5642
   asparagine [cytosol] + Na+ [extracellular] + serine [extracellular] => asparagine [extracellular] + Na+ [cytosol] + serine [cytosol]
   Genes: SLC7A6 or SLC1A5

1127. HMR_5882
   asparagine [extracellular] + lysine [cytosol] + Na+ [extracellular] => asparagine [cytosol] + lysine [extracellular] + Na+ [cytosol]
   Genes: SLC7A6

1128. HMR_5657
   asparagine [cytosol] + methionine [extracellular] + Na+ [extracellular] => asparagine [extracellular] + methionine [cytosol] + Na+ [cytosol]
   Genes: SLC7A6 or SLC7A5

1129. HMR_5883
   arginine [cytosol] + asparagine [extracellular] + Na+ [extracellular] => arginine [extracellular] + asparagine [cytosol] + Na+ [cytosol]
   Genes: SLC7A6

1130. (reversible)
   arginine [extracellular] + histidine [cytosol] => arginine [cytosol] + histidine [extracellular]
   Genes: SLC7A6 or SLC7A5

1131. HMR_5838
   arginine [cytosol] + glutamine [extracellular] + Na+ [extracellular] => arginine [extracellular] + glutamine [cytosol] + Na+ [cytosol]
   Genes: SLC7A6

1132. (reversible)
   arginine [extracellular] + citrulline [cytosol] => arginine [cytosol] + citrulline [extracellular]
   Genes: SLC7A6 or SLC7A5

1133. HMR_5843
   arginine [cytosol] + Na+ [extracellular] + serine [extracellular] => arginine [extracellular] + Na+ [cytosol] + serine [cytosol]
   Genes: SLC7A6

1134. HMR_5501
   serine [cytosol] + tryptophan [extracellular] => serine [extracellular] + tryptophan [cytosol]
   Genes: SLC7A5

1135. HMR_5079
   serine [extracellular] => serine [cytosol]
   Genes: (SLC7A8 and SLC3A2) or SLC7A2 or SLC7A5 or SLC36A1 or SLC7A1 or SLC43A1 or SLC7A7 or SLC43A2

1136. HMR_5503
   serine [cytosol] + tyrosine [extracellular] => serine [extracellular] + tyrosine [cytosol]
   Genes: SLC7A5

1137. HMR_5487
   glutamine [cytosol] + serine [extracellular] => glutamine [extracellular] + serine [cytosol]
   Genes: SLC7A5 or SLC3A2

1138. HMR_5617
   glutamine [extracellular] + glycine [cytosol] + Na+ [extracellular] => glutamine [cytosol] + glycine [extracellular] + Na+ [cytosol]
   Genes: SLC7A6 or SLC7A5

1139. HMR_5488
   glutamine [cytosol] + methionine [extracellular] => glutamine [extracellular] + methionine [cytosol]
   Genes: SLC7A5

1140. HMR_5619
   glutamine [extracellular] + Na+ [extracellular] + serine [cytosol] => glutamine [cytosol] + Na+ [cytosol] + serine [extracellular]
   Genes: SLC7A6 or SLC1A5

1141. HMR_5489
   glutamine [cytosol] + tryptophan [extracellular] => glutamine [extracellular] + tryptophan [cytosol]
   Genes: SLC7A5

1142. HMR_5620
   glutamine [extracellular] + methionine [cytosol] + Na+ [extracellular] => glutamine [cytosol] + methionine [extracellular] + Na+ [cytosol]
   Genes: SLC7A6 or SLC7A5

1143. HMR_5490
   glutamine [cytosol] + phenylalanine [extracellular] => glutamine [extracellular] + phenylalanine [cytosol]
   Genes: SLC7A5

1144. HMR_5621
   glutamine [extracellular] + Na+ [extracellular] + tryptophan [cytosol] => glutamine [cytosol] + Na+ [cytosol] + tryptophan [extracellular]
   Genes: SLC7A6 or SLC7A5

1145. HMR_5491
   glutamine [cytosol] + tyrosine [extracellular] => glutamine [extracellular] + tyrosine [cytosol]
   Genes: SLC7A5

1146. HMR_5622
   glutamine [extracellular] + Na+ [extracellular] + phenylalanine [cytosol] => glutamine [cytosol] + Na+ [cytosol] + phenylalanine [extracellular]
   Genes: SLC7A6 or SLC7A5

1147. HMR_5493
   glutamine [cytosol] + leucine [extracellular] => glutamine [extracellular] + leucine [cytosol]
   Genes: SLC7A5

1148. HMR_5623
   glutamine [extracellular] + Na+ [extracellular] + tyrosine [cytosol] => glutamine [cytosol] + Na+ [cytosol] + tyrosine [extracellular]
   Genes: SLC7A6 or SLC7A5

1149. HMR_5494
   glutamine [cytosol] + proline [extracellular] => glutamine [extracellular] + proline [cytosol]
   Genes: SLC7A5

1150. HMR_5624
   cysteine [cytosol] + glutamine [extracellular] + Na+ [extracellular] => cysteine [extracellular] + glutamine [cytosol] + Na+ [cytosol]
   Genes: SLC7A6 or SLC1A5

1151. HMR_5707
   cysteine [extracellular] + glycine [cytosol] + Na+ [extracellular] => cysteine [cytosol] + glycine [extracellular] + Na+ [cytosol]
   Genes: SLC7A6